Thiamine metabolism in [Clostridium] asparagiforme DSM 15981
Subsystem of 518636.100 (emmamglass/ProbioticsAndWomensHealth), a genome-scale metabolic model of [Clostridium] asparagiforme DSM 15981. It holds 9 reactions and 8 genes.
The model file names no subsystems; reactions are grouped by the subsystem or pathway that their identifiers have in BiGG, VMH, KEGG or MetaCyc, so a group may be only a fragment of its pathway.
The model names genes by KEGG entries, such as lacy:A4V08_08360. These are probably homologs, not this organism's own genes.

1. 1-Deoxy-D-Xylulose-5-Phosphate Synthase (rxn27845_c), EC 2.2.1.7
   Pyruvate + H+ + Glyceraldehyde3-phosphate -> 1-deoxy-D-xylulose5-phosphate + CO2  (cytosol)
   Genes: lacy:A4V08_08360

2. Hydroxymethylpyrimidine Kinase (Phosphorylating) (rxn28046_c), EC 2.7.1.49
   Toxopyrimidine + ATP <-> ADP + H+ + 4-Amino-5-phosphomethyl-2-methylpyrimidine  (cytosol)
   Genes: rho:RHOM_13425

3. Hydroxymethylpyrimidine Phosphokinase (rxn28109_c), EC 2.7.4.7
   4-Amino-5-phosphomethyl-2-methylpyrimidine + ATP <-> ADP + 4-Amino-2-methyl-5-diphosphomethylpyrimidine  (cytosol)
   Genes: rho:RHOM_13425

4. Tmp-Ppase (rxn29006_c), EC 2.5.1.3
   4-Methyl-5--2-phosphoethyl-thiazole + 4-Amino-2-methyl-5-diphosphomethylpyrimidine + H+ <-> Thiamine phosphate + PPi  (cytosol)
   Genes: aarg:Aargi30884_05990

5. Rxnqt-4191.D (rxn33098_c), EC 3.1.3.-, 3.1.3.100, 3.1.3.2
   H2O + Thiamine phosphate -> Phosphate + H+ + Thiamin  (cytosol)
   Genes: psuu:Psuf_007680 or cbol:CGC65_16745

6. Thiamine Pyrophosphokinase (rxn32226_c), EC 2.7.6.2
   Thiamin + ATP <-> AMP + TPP + H+  (cytosol)
   Genes: cbol:CGC65_16735

7. Thiamin Diphosphate Phosphohydrolase (rxn31790_c), EC 3.6.1.15
   H2O + TPP <-> Phosphate + H+ + Thiamine phosphate  (cytosol)
   Genes: psuu:Psuf_007680 or cbol:CGC65_16745

8. ATP:thiamine phosphotransferase (rxn01538_c), EC 2.7.1.89
   ADP + Thiamine phosphate -> ATP + Thiamin  (cytosol)
   Genes: meta:Y590_08390

9. Hydroxyethylthiazole Kinase (rxn31983_c), EC 2.7.1.50
   4-Methyl-5--2-hydroxyethyl-thiazole + ATP <-> ADP + H+ + 4-Methyl-5--2-phosphoethyl-thiazole  (cytosol)
   Genes: fpa:FPR_05880